Protein processing in endoplasmic reticulum - Candidatus Palibaumannia cicadellinicola BGSS
KEGG pathway bcib04141
Organism: Candidatus Palibaumannia cicadellinicola BGSS (Prokaryotes > Bacteria > other Gammaproteobacteria > Palibaumannia)
Genes are placed on KEGG's reference pathway by orthology. The organism may not use every step.
Only part of this genome's gene assignments is listed here.
Class: Genetic Information Processing > Folding, sorting and degradation

## Genes
  IM45_276: molecular chaperone HtpG [K04079]
